O-glycan degradation in Salmonella enterica subsp enterica serovar Enteritidis str 642044 4 1
Subsystem of AGORA2 Salmonella enterica subsp enterica serovar Enteritidis str 642044 4 1, a genome-scale metabolic model of Salmonella enterica subsp enterica serovar Enteritidis str 642044 4 1, version 2.01. It holds 5 reactions and 4 genes.

1. GD1b synthase
   CMP-N-acetyl-beta-neuraminate(2-) + ganglioside GM1 <=> CMP + GD1b + H+  (cytosol)
   Genes: SEEE4441_RS44715 or WP_000348077.1

2. GD2 synthase
   N-Acetyl-D-galactosaminyl-1,4-beta-N-acetylneuraminyl-2,3-alpha-D- galactosyl-1,4-beta-D-glucosylceramide + CMP-N-acetyl-beta-neuraminate(2-) <=> CMP + GD2 + H+  (cytosol)
   Genes: SEEE4441_RS44715 or WP_000348077.1

3. GQ1 synthase
   CMP-N-acetyl-beta-neuraminate(2-) + GT1a <=> CMP + GQ1 + H+  (cytosol)
   Genes: SEEE4441_RS44715 or WP_000348077.1

4. GT1b synthase
   CMP-N-acetyl-beta-neuraminate(2-) + N-acetylneuraminosyl-D-galactosyl-N-acetyl-D-galactosaminyl-(N-acetylneuraminosyl)-D-galactosyl-D-glucosylceramide dianion <=> CMP + GT1b + H+  (cytosol)
   Genes: SEEE4441_RS44715 or WP_000348077.1

5. Sialidase, Cytosol (Neu2)
   GT1b + H2O => N-acetylneuraminate + GD1b  (cytosol)
   Genes: SEEE4441_RS37675 or WP_000871548.1